Murein Biosynthesis in an organism or community that the file does not name
Subsystem of JX_bin_9_pep (JianfengLiu1/Biohydrogen_GEMs_iMeta), a genome-scale metabolic model of an organism or community that the file does not name. It holds 11 reactions and 5 genes.
The model file names no subsystems; reactions are grouped by the subsystem or pathway that their identifiers have in BiGG, VMH, KEGG or MetaCyc, so a group may be only a fragment of its pathway.

reaction | equation | compartment | EC | gene rule | PMID
Murein D,D-carboxypeptidase (murein5p3p) (periplasm) | H2O + Two linked disacharide pentapeptide and tripeptide murein units (uncrosslinked, middle of chain) => D-Alanine + Two linked disacharide tetrapeptide and tripeptide murein units (uncrosslinked, middle of chain) | periplasm | 3.4.16.4 | JX_bin_9_GM000038 | -
Murein polymerizing transglycosylase | 2 Undecaprenyl-diphospho-N-acetylmuramoyl-(N-acetylglucosamine)-L-ala-D-glu-meso-2,6-diaminopimeloyl-D-ala-D-ala [cytosol] => 2 H+ [cytosol] + Two linked disacharide pentapeptide murein units (uncrosslinked, middle of chain) [periplasm] + 2 Undecaprenyl diphosphate [cytosol] | several | - | JX_bin_9_GM000455 or JX_bin_9_GM000626 or JX_bin_9_GM000630 or (JX_bin_9_GM000455 and JX_bin_9_GM000626) | -
Murein crosslinking transpeptidase 1A:(A2pm->D-ala) (periplasm) | Two linked disacharide pentapeptide murein units (uncrosslinked, middle of chain) => D-Alanine + Two disacharide linked murein units, pentapeptide crosslinked tetrapeptide (A2pm->D-ala) (middle of chain) | periplasm | - | JX_bin_9_GM000455 or JX_bin_9_GM000739 | -
Murein D,D-carboxypeptidase (murein5px4p) (periplasm) | H2O + Two disacharide linked murein units, pentapeptide crosslinked tetrapeptide (A2pm->D-ala) (middle of chain) => D-Alanine + Two disacharide linked murein units, tetrapeptide corsslinked tetrapeptide (A2pm->D-ala) (middle of chain) | periplasm | 3.4.16.4 | JX_bin_9_GM000038 | -
Murein crosslinking transpeptidase 1B:(A2pm->A2pm) (periplasm) | Two linked disacharide pentapeptide murein units (uncrosslinked, middle of chain) => D-Alanyl-D-alanine + Two disacharide linked murein units, pentapeptide corsslinked tripeptide (A2pm->A2pm) (middle of chain) | periplasm | - | JX_bin_9_GM000455 or JX_bin_9_GM000739 | -
Murein L,D-carboxypeptidase (murein5px3p) (periplasm) | H2O + Two disacharide linked murein units, pentapeptide corsslinked tripeptide (A2pm->A2pm) (middle of chain) => D-Alanyl-D-alanine + Two disacharide linked murein units, tripeptide crosslinked tripeptide (A2pm->A2pm) (middle of chain) | periplasm | 3.4.17.13 | - | -
Murein D,D-carboxypeptidase (murein5p5p) (periplasm) | H2O + Two linked disacharide pentapeptide murein units (uncrosslinked, middle of chain) => D-Alanine + Two linked disacharide pentapeptide and tetrapeptide murein units (uncrosslinked, middle of chain) | periplasm | 3.4.16.4 | JX_bin_9_GM000038 | -
Murein D,D-carboxypeptidase (murein5p4p) (periplasm) | H2O + Two linked disacharide pentapeptide and tetrapeptide murein units (uncrosslinked, middle of chain) => D-Alanine + Two linked disacharide tetrapeptide murein units (uncrosslinked, middle of chain) | periplasm | 3.4.16.4 | JX_bin_9_GM000038 | -
Murein polymerizing transglycosylase 2 (three linked units) | Two linked disacharide pentapeptide murein units (uncrosslinked, middle of chain) [periplasm] + Undecaprenyl-diphospho-N-acetylmuramoyl-(N-acetylglucosamine)-L-ala-D-glu-meso-2,6-diaminopimeloyl-D-ala-D-ala [cytosol] => H+ [cytosol] + Three linked disacharide pentapeptide murein units (uncrosslinked, middle of chain) [periplasm] + Undecaprenyl diphosphate [cytosol] | several | - | JX_bin_9_GM000455 or JX_bin_9_GM000626 or (JX_bin_9_GM000455 and JX_bin_9_GM000626) | -
Murein crosslinking transpeptidase 1A:(A2pm->D-ala) (periplasm) | Three linked disacharide pentapeptide murein units (uncrosslinked, middle of chain) => 2 D-Alanine + Three disacharide linked murein units (pentapeptide crosslinked tetrapeptide (A2pm->D-ala) tetrapeptide corsslinked tetrapeptide (A2pm->D-ala)) (middle of chain) | periplasm | - | JX_bin_9_GM000455 or JX_bin_9_GM000739 | -
Murein D,D-carboxypeptidase (murein5px4px4p) (periplasm) | H2O + Three disacharide linked murein units (pentapeptide crosslinked tetrapeptide (A2pm->D-ala) tetrapeptide corsslinked tetrapeptide (A2pm->D-ala)) (middle of chain) => D-Alanine + Three disacharide linked murein units (tetrapeptide crosslinked tetrapeptide (A2pm->D-ala) & tetrapeptide corsslinked tetrapeptide (A2pm->D-ala)) (middle of chain) | periplasm | 3.4.16.4 | JX_bin_9_GM000038 | -